Citrate cycle (TCA cycle) in Sphingopyxis fribergensis
Subsystem of KBase model GCF_000803645.1, a genome-scale metabolic model of Sphingopyxis fribergensis. It holds 11 reactions and 10 genes.
The model file names no subsystems; reactions are grouped by the subsystem or pathway that their identifiers have in BiGG, VMH, KEGG or MetaCyc, so a group may be only a fragment of its pathway.

1. (S)-malate:NAD+ oxidoreductase, EC 1.1.1.299, 1.1.1.37
   NAD + L-Malate <=> NADH + Oxaloacetate + H+  (cytosol)
   Genes: SKP52_RS03235
   KEGG R00342

2. acetyl-CoA:oxaloacetate C-acetyltransferase (thioester-hydrolysing), EC 2.3.3.1, 2.3.3.16, 2.3.3.3
   H2O + Acetyl-CoA + Oxaloacetate => CoA + H+ + Citrate  (cytosol)
   Genes: SKP52_RS09105
   KEGG R00351

3. citrate hydro-lyase (cis-aconitate-forming), EC 4.2.1.3, 4.2.1.4
   Citrate <=> H2O + cis-Aconitate  (cytosol)
   Genes: SKP52_RS02745
   KEGG R01325

4. isocitrate hydro-lyase (cis-aconitate-forming), EC 4.2.1.3
   Isocitrate <=> H2O + cis-Aconitate  (cytosol)
   Genes: SKP52_RS02745
   KEGG R01900

5. Succinate:CoA ligase (ADP-forming), EC 6.2.1.5
   ATP + CoA + Succinate <=> ADP + Phosphate + Succinyl-CoA  (cytosol)
   Genes: SKP52_RS03245 and SKP52_RS17525
   KEGG R00405

6. succinyl-CoA:enzyme N6-(dihydrolipoyl)lysine S-succinyltransferase, EC 2.3.1.61
   Succinyl-CoA + Dihydrolipoamide <=> CoA + S-Succinyldihydrolipoamide  (cytosol)
   Genes: SKP52_RS03255
   KEGG R02570

7. 3-Carboxy-1-hydroxypropyl-ThPP:lipoamde, EC 1.2.4.2
   Lipoamide + 3-Carboxy-1-hydroxypropyl-ThPP <=> TPP + S-Succinyldihydrolipoamide  (cytosol)
   Genes: SKP52_RS03250
   KEGG R03316

8. 2-Oxoglutarate:Thiamin diphosphate 2-oxidoreductase(decarboxylating, EC 1.2.4.2
   2-Oxoglutarate + TPP + H+ => CO2 + 3-Carboxy-1-hydroxypropyl-ThPP  (cytosol)
   Genes: SKP52_RS03250
   KEGG R00621

9. (S)-malate hydro-lyase (fumarate-forming), EC 4.2.1.2
   L-Malate <=> H2O + Fumarate  (cytosol)
   Genes: SKP52_RS17595 or SKP52_RS02130
   KEGG R01082

10. Isocitrate:NADP+ oxidoreductase (decarboxylating), EC 1.1.1.42
   NADP + Isocitrate <=> NADPH + H+ + Oxalosuccinate  (cytosol)
   Genes: SKP52_RS15175
   KEGG R01899

11. oxalosuccinate carboxy-lyase (2-oxoglutarate-forming), EC 1.1.1.42, 4.1.1.-
   H+ + Oxalosuccinate => CO2 + 2-Oxoglutarate  (cytosol)
   Genes: SKP52_RS15175
   KEGG R00268